Transport in an organism or community that the file does not name
Subsystem of iWV1213_M (Fxe/biomodels), a genome-scale metabolic model of an organism or community that the file does not name. It holds 153 reactions and 83 genes.
The model file names no subsystems; reactions are grouped by the subsystem or pathway that their identifiers have in BiGG, VMH, KEGG or MetaCyc, so a group may be only a fragment of its pathway.

- (R)-lactate [extracellular] ⇌ (R)-lactate [cytoplasm]. r1169, no gene assigned.
- (S)-lactate [extracellular] ⇌ (S)-lactate [cytoplasm]. r1168, no gene assigned.
- myristoyl-CoA [cytoplasm] + FAD [mitochondrion] → trans-tetradec-2-enoyl-CoA [cytoplasm] + FADH2 [mitochondrion]. r949, encoded by 186020 or 134536 or 153506 or 82930.
- methanol [extracellular] ⇌ methanol [cytoplasm]. r1163, no gene assigned.
- ethanol [extracellular] ⇌ ethanol [cytoplasm]. r1162, no gene assigned.
- ethanol [cytoplasm] ⇌ ethanol [mitochondrion]. r1197, no gene assigned.
- acetate [extracellular] ⇌ acetate [cytoplasm]. r1166, no gene assigned.
- acetate [cytoplasm] ⇌ acetate [mitochondrion]. r1220, no gene assigned.
- D-fructose [extracellular] → D-fructose [cytoplasm]. r1164, no gene assigned.
- xanthine [peroxisome] ⇌ xanthine [cytoplasm]. r1268, no gene assigned.
- (-)-ureidoglycolate [cytoplasm] ⇌ (-)-ureidoglycolate [peroxisome]. r1269, no gene assigned.
- pyruvate [peroxisome] ⇌ pyruvate [cytoplasm]. r1264, no gene assigned.
- pyruvate [cytoplasm] ⇌ pyruvate [extracellular]. r1171, no gene assigned.
- pyruvate [cytoplasm] ⇌ pyruvate [mitochondrion]. r1207, no gene assigned.
- propionyl-CoA [peroxisome] ⇌ propionyl-CoA [cytoplasm]. r1265, no gene assigned.
- glycoaldehyde [peroxisome] ⇌ glycoaldehyde [cytoplasm]. r1266, no gene assigned.
- 5-hydroxyisourate [peroxisome] ⇌ 5-hydroxyisourate [cytoplasm]. r1260, no gene assigned.
- 2-oxoglutarate [peroxisome] ⇌ 2-oxoglutarate [cytoplasm]. r1261, no gene assigned.
- 2-oxoglutarate [mitochondrion] ⇌ 2-oxoglutarate [cytoplasm]. r1208, no gene assigned.
- 2-oxoglutarate [mitochondrion] + (S)-malate [cytoplasm] ⇌ 2-oxoglutarate [cytoplasm] + (S)-malate [mitochondrion]. r1283, no gene assigned.
- (S)-malate [mitochondrion] ⇌ (S)-malate [cytoplasm]. r1253, no gene assigned.
- citrate [cytoplasm] + (S)-malate [mitochondrion] ⇌ citrate [mitochondrion] + (S)-malate [cytoplasm]. r1272, no gene assigned.
- citrate [mitochondrion] ⇌ citrate [cytoplasm]. r1254, no gene assigned.
- citrate [cytoplasm] + isocitrate [mitochondrion] ⇌ citrate [mitochondrion] + isocitrate [cytoplasm]. r1273, no gene assigned.
- citrate [cytoplasm] + phosphoenolpyruvate [mitochondrion] ⇌ citrate [mitochondrion] + phosphoenolpyruvate [cytoplasm]. r1274, no gene assigned.
- isocitrate [mitochondrion] ⇌ isocitrate [cytoplasm]. r1255, no gene assigned.
- isocitrate [cytoplasm] + (S)-malate [peroxisome] → isocitrate [peroxisome] + (S)-malate [cytoplasm]. r1281, no gene assigned.
- isocitrate [mitochondrion] + (S)-malate [cytoplasm] → isocitrate [cytoplasm] + (S)-malate [mitochondrion]. r1275, no gene assigned.
- (S)-malate [cytoplasm] + phosphate [mitochondrion] ⇌ (S)-malate [mitochondrion] + phosphate [cytoplasm]. r1279, no gene assigned.
- (S)-malate [cytoplasm] + succinate [mitochondrion] ⇌ (S)-malate [mitochondrion] + succinate [cytoplasm]. r1278, no gene assigned.
- succinate [mitochondrion] ⇌ succinate [cytoplasm]. r1251, no gene assigned.
- fumarate [mitochondrion] + succinate [cytoplasm] → fumarate [cytoplasm] + succinate [mitochondrion]. r1280, no gene assigned.
- fumarate [mitochondrion] ⇌ fumarate [cytoplasm]. r1252, no gene assigned.
- FADH2 [mitochondrion] + fumarate [cytoplasm] → FAD [mitochondrion] + succinate [cytoplasm]. r55, encoded by 104895.
- phosphate [mitochondrion] + succinate [cytoplasm] → phosphate [cytoplasm] + succinate [mitochondrion]. r1277, no gene assigned.
- allantoate [peroxisome] ⇌ allantoate [cytoplasm]. r1262, no gene assigned.
- urea [peroxisome] ⇌ urea [cytoplasm]. r1263, no gene assigned.
- FAD [mitochondrion] + L-proline [cytoplasm] → FADH2 [mitochondrion] + (S)-1-pyrroline-5-carboxylate [cytoplasm]. r305, encoded by 118007 or 155836.
- (S)-1-pyrroline-5-carboxylate [mitochondrion] ⇌ (S)-1-pyrroline-5-carboxylate [cytoplasm]. r1212, no gene assigned.
- CO2 [peroxisome] ⇌ CO2 [cytoplasm]. r1222, no gene assigned.
- H2O [peroxisome] ⇌ H2O [cytoplasm]. r1223, no gene assigned.
- oxygen [peroxisome] ⇌ oxygen [cytoplasm]. r1224, no gene assigned.
- L-ornithine [cytoplasm] ⇌ L-ornithine [mitochondrion]. r1225, no gene assigned.
- 2-isopropylmalate [cytoplasm] ⇌ 2-isopropylmalate [mitochondrion]. r1227, no gene assigned.
- (S)-malate [peroxisome] → (S)-malate [cytoplasm]. r1259, no gene assigned.
- lactose [extracellular] → lactose [cytoplasm]. r1174, no gene assigned.
- NH3 [extracellular] → NH3 [cytoplasm]. r1151, no gene assigned.
- D-xylose [extracellular] → D-xylose [cytoplasm]. r1161, no gene assigned.
- urea [extracellular] → urea [cytoplasm]. r1160, no gene assigned.
- formate [extracellular] ⇌ formate [cytoplasm]. r1167, no gene assigned.
- formate [cytoplasm] ⇌ formate [mitochondrion]. r1221, no gene assigned.
- butyryl-CoA [cytoplasm] + FAD [mitochondrion] → trans-but-2-enoyl-CoA [cytoplasm] + FADH2 [mitochondrion]. r1005, encoded by 186020 or 134536 or 153506 or 82930.
- glycerol [extracellular] → glycerol [cytoplasm]. r1175, no gene assigned. Closed in the default model.
- free fatty acid [cytoplasm] ⇌ free fatty acid [extracellular]. r1176, no gene assigned.
- triglycerides [cytoplasm] ⇌ triglycerides [extracellular]. r1177, no gene assigned.
- D-glucose [extracellular] ⇌ D-glucose [cytoplasm]. r1170, no gene assigned.
- NADPH [cytoplasm] ⇌ NADPH [extracellular]. r1172, no gene assigned.
- NADH [cytoplasm] ⇌ NADH [extracellular]. r1173, no gene assigned.
- diglycerides [cytoplasm] ⇌ diglycerides [extracellular]. r1178, no gene assigned.
- phosphatidate [cytoplasm] ⇌ phosphatidate [extracellular]. r1179, no gene assigned.
- decanoyl-CoA [cytoplasm] + FAD [mitochondrion] → trans-dec-2-enoyl-CoA [cytoplasm] + FADH2 [mitochondrion]. r972, encoded by 186020 or 134536 or 153506 or 82930.
- 4 H(+) [mitochondrion] + NADH [mitochondrion] + ubiquinone [mitochondrion] → 4 H(+) [cytoplasm] + NAD(+) [mitochondrion] + ubiquinol [mitochondrion]. r245, encoded by 144857 and 151217 and 151220 and 151225 and 151229 and 154692 and 154765 and 155447 and 157362 and 48654 and 90140.
- hexanoyl-CoA [cytoplasm] + FAD [mitochondrion] → trans-hex-2-enoyl-CoA [cytoplasm] + FADH2 [mitochondrion]. r994, encoded by 186020 or 134536 or 153506 or 82930.
- acetyl-CoA [cytoplasm] ⇌ acetyl-CoA [mitochondrion]. r1218, no gene assigned.
- 1-phosphatidyl-1D-myo-inositols [periplasm] ⇌ 1-phosphatidyl-1D-myo-inositols [cytoplasm]. r1211, no gene assigned.
- 1-phosphatidyl-1D-myo-inositols [cytoplasm] → 1-phosphatidyl-1D-myo-inositols [extracellular]. r1184, no gene assigned.
- phosphatidylserine [periplasm] ⇌ phosphatidylserine [cytoplasm]. r1210, no gene assigned.
- phosphatidylserine [cytoplasm] → phosphatidylserine [extracellular]. r1183, no gene assigned.
- L-glutamate 5-semialdehyde [mitochondrion] ⇌ L-glutamate 5-semialdehyde [cytoplasm]. r1213, no gene assigned.
- shikimate [mitochondrion] ⇌ shikimate [cytoplasm]. r1215, no gene assigned.
- D-alpha-glutamyl phosphate [mitochondrion] ⇌ D-alpha-glutamyl phosphate [cytoplasm]. r1214, no gene assigned.
- L-glutamine [cytoplasm] ⇌ L-glutamine [mitochondrion]. r1217, no gene assigned.
- 3-dehydroshikimate [mitochondrion] ⇌ 3-dehydroshikimate [cytoplasm]. r1216, no gene assigned.
- Lysophosphatidylethanolamine [extracellular] ⇌ Lysophosphatidylethanolamine [cytoplasm]. r1188, no gene assigned.
- phosphatidylethanolamines [cytoplasm] → phosphatidylethanolamines [extracellular]. r1181, no gene assigned.
- sterol ester [cytoplasm] → sterol ester [extracellular]. r1180, no gene assigned.
- phosphatidylcholines [cytoplasm] → phosphatidylcholines [extracellular]. r1182, no gene assigned.
- 1,4-beta-D-glucan [extracellular] → 1,4-beta-D-glucan [cytoplasm]. r1185, no gene assigned.
- 1-acyl-sn-glycero-3-phosphoserine [extracellular] → 1-acyl-sn-glycero-3-phosphoserine [cytoplasm]. r1187, no gene assigned.
- lysophosphatidylcholine [extracellular] ⇌ lysophosphatidylcholine [cytoplasm]. r1186, no gene assigned.
- ATP [cytoplasm] + H2O [cytoplasm] + 3.87 H(+) [cytoplasm] → ADP [cytoplasm] + 3.87 H(+) [extracellular] + phosphate [cytoplasm]. r246, encoded by 89842 or 138520 or 113746.
- ATP [mitochondrion] + H2O [mitochondrion] + 3.87 H(+) [mitochondrion] ⇌ ADP [mitochondrion] + 3.87 H(+) [cytoplasm] + phosphate [mitochondrion]. r247, encoded by (89842 or 138520 or 113746) or (72589 or 156306 or 154376 or 154894 or 51865 or 157014 or 157176 or 28521 or 172750 or 156788 or 106834 or 155978 or 155977 or 170328 or 176847 or 156695 or 135464 or 156121 or 155360 or 184805 or 156495 or 33882 or 157117 or 73240 or 155281 or 156899 or 156564 or 155027 or 156773 or 156370 or 157102 or 185539 or 156830 or 156135).
- succinate [peroxisome] → succinate [cytoplasm]. r1258, no gene assigned.
- FADH2 [mitochondrion] + ubiquinone [cytoplasm] → FAD [mitochondrion] + ubiquinol [cytoplasm]. r251, encoded by 151049.
- palmitoyl-CoA [cytoplasm] + FAD [mitochondrion] → trans-hexadec-2-enoyl-CoA [cytoplasm] + FADH2 [mitochondrion]. r938, encoded by 186020 or 134536 or 153506 or 82930.
- oxaloacetate [peroxisome] ⇌ oxaloacetate [cytoplasm]. r1267, no gene assigned.
- oxaloacetate [cytoplasm] ⇌ oxaloacetate [mitochondrion]. r1257, no gene assigned.
- alpha-D-glucose [extracellular] → alpha-D-glucose [cytoplasm]. r1149, no gene assigned.
- cellobiose [extracellular] → cellobiose [cytoplasm]. r1165, no gene assigned.
- FAD [mitochondrion] + isobutyryl-CoA [cytoplasm] → FADH2 [mitochondrion] + Methacrylyl CoA [cytoplasm]. r428, encoded by 186020 or 134536 or 153506 or 82930.
- FAD [mitochondrion] + 2-methylbutanoyl-CoA [cytoplasm] → FADH2 [mitochondrion] + 3-methylbut-2-enoyl-CoA [cytoplasm]. r423, encoded by 157584 or 166192 or 152456 or 140695.
- phosphatidate [cytoplasm] ⇌ phosphatidate [mitochondrion]. r1246, no gene assigned.
- (S)-3-hydroxy-3-methylglutaryl-CoA [cytoplasm] ⇌ (S)-3-hydroxy-3-methylglutaryl-CoA [mitochondrion]. r1247, no gene assigned.
- S-adenosyl-L-methionine [cytoplasm] ⇌ S-adenosyl-L-methionine [mitochondrion]. r1244, no gene assigned.
- S-adenosyl-L-homocysteine [cytoplasm] ⇌ S-adenosyl-L-homocysteine [mitochondrion]. r1245, no gene assigned.
- L-citrulline [mitochondrion] ⇌ L-citrulline [cytoplasm]. r1242, no gene assigned.
- L-glutamate [cytoplasm] ⇌ L-glutamate [mitochondrion]. r1243, no gene assigned.
- L-aspartate [mitochondrion] + L-glutamate [cytoplasm] ⇌ L-aspartate [cytoplasm] + L-glutamate [mitochondrion]. r1282, no gene assigned.
- L-aspartate [cytoplasm] ⇌ L-aspartate [mitochondrion]. r1219, no gene assigned.
- glycine [mitochondrion] ⇌ glycine [cytoplasm]. r1240, no gene assigned.
- L-serine [mitochondrion] ⇌ L-serine [cytoplasm]. r1241, no gene assigned.
- dihydrofolate [cytoplasm] ⇌ dihydrofolate [mitochondrion]. r1248, no gene assigned.
- propionate [cytoplasm] ⇌ propionate [mitochondrion]. r1249, no gene assigned.
- D-galactose [extracellular] → D-galactose [cytoplasm]. r1150, no gene assigned.
- phosphate [extracellular] ⇌ phosphate [cytoplasm]. r1156, no gene assigned.
- CO2 [extracellular] ⇌ CO2 [cytoplasm]. r1157, no gene assigned.
- 2,5-diamino-6-hydroxy-4-(5'-phosphoribosylamino)-pyrimidine [extracellular] → 5-amino-6-(5-phosphoribosylamino)uracil [extracellular] + NH3 [cytoplasm]. r1106, no gene assigned.
- lauroyl-CoA [cytoplasm] + FAD [mitochondrion] → trans-dodec-2-enoyl-CoA [cytoplasm] + FADH2 [mitochondrion]. r960, encoded by 186020 or 134536 or 153506 or 82930.
- myo-inositol [periplasm] ⇌ myo-inositol [cytoplasm]. r1209, no gene assigned.
- phosphate [cytoplasm] ⇌ phosphate [mitochondrion]. r1202, no gene assigned.
- (R)-3-methyl-2-oxobutanoate [cytoplasm] ⇌ (R)-3-methyl-2-oxobutanoate [mitochondrion]. r1203, no gene assigned.
- acetaldehyde [cytoplasm] ⇌ acetaldehyde [mitochondrion]. r1201, no gene assigned.
- L-threonine [mitochondrion] ⇌ L-threonine [cytoplasm]. r1206, no gene assigned.
- 2-keto-3-methyl-valerate [cytoplasm] ⇌ 2-keto-3-methyl-valerate [mitochondrion]. r1204, no gene assigned.
- sn-glycerol 3-phosphate [cytoplasm] → sn-glycerol 3-phosphate [mitochondrion]. r1205, no gene assigned.
- NADH [cytoplasm] ⇌ NADH [mitochondrion]. r1198, no gene assigned.
- biomass [cytoplasm] ⇌ biomass [extracellular]. r1192, no gene assigned.
- CO2 [cytoplasm] ⇌ CO2 [mitochondrion]. r1193, no gene assigned.
- NH3 [cytoplasm] ⇌ NH3 [mitochondrion]. r1196, no gene assigned.
- H2O [cytoplasm] ⇌ H2O [mitochondrion]. r1194, no gene assigned.
- oxygen [cytoplasm] ⇌ oxygen [mitochondrion]. r1195, no gene assigned.
- 2 ferrocytochrome c [periplasm] + 4 H(+) [periplasm] + 0.5 oxygen [periplasm] → 2 ferricytochrome c [periplasm] + H2O [periplasm] + 4 H(+) [cytoplasm]. r254, encoded by 151146 or 142188 or 151227 or 150244.
- acetyl-CoA [cytoplasm] → acetyl-CoA [extracellular]. r1191, no gene assigned.
- stearoyl-Carnitine [cytoplasm] + carnitine [mitochondrion] ⇌ stearoyl-Carnitine [mitochondrion] + carnitine [cytoplasm]. r929, no gene assigned.
- dodecanoyl-carnitine [cytoplasm] + carnitine [mitochondrion] ⇌ dodecanoyl-carnitine [mitochondrion] + carnitine [cytoplasm]. r920, no gene assigned.
- myristoyl-Carnitine [cytoplasm] + carnitine [mitochondrion] ⇌ myristoyl-Carnitine [mitochondrion] + carnitine [cytoplasm]. r923, no gene assigned.
- palmitoyl-carnitine [cytoplasm] + carnitine [mitochondrion] ⇌ palmitoyl-carnitine [mitochondrion] + carnitine [cytoplasm]. r926, no gene assigned.
- nitrate [extracellular] ⇌ nitrate [cytoplasm]. r1158, no gene assigned.
- nitrate [cytoplasm] ⇌ nitrate [mitochondrion]. r1200, no gene assigned.
- sulfite [extracellular] ⇌ sulfite [cytoplasm]. r1159, no gene assigned.
- H(+) [extracellular] ⇌ H(+) [cytoplasm]. r1154, no gene assigned.
- sulfate [extracellular] ⇌ sulfate [cytoplasm]. r1155, no gene assigned.
- oxygen [extracellular] ⇌ oxygen [cytoplasm]. r1152, no gene assigned.
- H2O [extracellular] ⇌ H2O [cytoplasm]. r1153, no gene assigned.
- FAD [mitochondrion] + 2-methylbutanoyl-CoA [cytoplasm] → FADH2 [mitochondrion] + trans2-methyl-but-2-enoyl coA [cytoplasm]. r436, encoded by 186020 or 134536 or 153506 or 82930.
- ADP [cytoplasm] + ATP [mitochondrion] + phosphate [cytoplasm] → ADP [mitochondrion] + ATP [cytoplasm] + H(+) [mitochondrion] + phosphate [mitochondrion]. r1271, no gene assigned.
- hydrogen peroxide [peroxisome] ⇌ hydrogen peroxide [cytoplasm]. r1270, no gene assigned.
- 10-formyltetrahydrofolate [cytoplasm] ⇌ 10-formyltetrahydrofolate [mitochondrion]. r1237, no gene assigned.
- tetrahydrofolate [cytoplasm] ⇌ tetrahydrofolate [mitochondrion]. r1236, no gene assigned.
- orotate [mitochondrion] ⇌ orotate [cytoplasm]. r1235, no gene assigned.
- (S)-dihydroorotate [mitochondrion] ⇌ (S)-dihydroorotate [cytoplasm]. r1234, no gene assigned.
- 3-hydroxykynurenine [mitochondrion] ⇌ 3-hydroxykynurenine [cytoplasm]. r1233, no gene assigned.
- L-kynurenine [mitochondrion] ⇌ L-kynurenine [cytoplasm]. r1232, no gene assigned.
- carbamoyl phosphate [mitochondrion] ⇌ carbamoyl phosphate [cytoplasm]. r1231, no gene assigned.
- (2S)-2-isopropyl-3-oxosuccinate [mitochondrion] ⇌ (2S)-2-isopropyl-3-oxosuccinate [cytoplasm]. r1230, no gene assigned.
- 5,10-methenyltetrahydrofolate [mitochondrion] ⇌ 5,10-methenyltetrahydrofolate [cytoplasm]. r1239, no gene assigned.
- 5,10-methylenetetrahydrofolate [cytoplasm] ⇌ 5,10-methylenetetrahydrofolate [mitochondrion]. r1238, no gene assigned.
- octanoyl-CoA [cytoplasm] + FAD [mitochondrion] → trans-oct-2-enoyl-CoA [cytoplasm] + FADH2 [mitochondrion]. r983, encoded by 186020 or 134536 or 153506 or 82930.
- 2 ferricytochrome c [cytoplasm] + 4 H(+) [cytoplasm] + ubiquinol [cytoplasm] → 2 ferrocytochrome c [cytoplasm] + 4 H(+) [extracellular] + ubiquinone [cytoplasm]. r249, encoded by 113242 or 154478 or 151635 or 156691.
- 2 ferrocytochrome c [cytoplasm] + 4 H(+) [cytoplasm] + 0.5 oxygen [cytoplasm] → 2 ferricytochrome c [cytoplasm] + H2O [cytoplasm] + 4 H(+) [extracellular]. r253, encoded by 157333 or 145821 or 105848.
- 2 ferricytochrome c [mitochondrion] + 4 H(+) [mitochondrion] + ubiquinol [mitochondrion] → 2 ferrocytochrome c [mitochondrion] + 4 H(+) [cytoplasm] + ubiquinone [mitochondrion]. r248, encoded by 155756 or 155547 or 156691 or 155567 or 45199 or 156821.
- 2 ferrocytochrome c [mitochondrion] + 4 H(+) [mitochondrion] + 0.5 oxygen [mitochondrion] → 2 ferricytochrome c [mitochondrion] + H2O [mitochondrion] + 4 H(+) [cytoplasm]. r252, encoded by 156398 or 156506 or 86823 or 155973.
- 2 ferricytochrome c [mitochondrion] + NADPH [cytoplasm] → 2 ferrocytochrome c [mitochondrion] + NADP(+) [cytoplasm]. r250, encoded by 29216 or 121364 or 151878.

Genes: 186020, 134536, 153506, 82930, 118007, 155836, 113242, 154478, 151635, 156691, 144857, 151217, 151220, 151225, 151229, 154692, 154765, 155447, 157362, 48654, 90140, 155756, 155547, 155567, 45199, 156821, 89842, 138520, 113746, 72589, 156306, 154376, 154894, 51865, 157014, 157176, 28521, 172750, 156788, 106834, 155978, 155977, 170328, 176847, 156695, 135464, 156121, 155360, 184805, 156495, 33882, 157117, 73240, 155281, 156899, 156564, 155027, 156773, 156370, 157102, 185539, 156830, 156135, 151049, 157584, 166192, 152456, 140695, 151146, 142188, 151227, 150244, 157333, 145821, 105848, 104895, 156398, 156506, 86823, 155973, 29216, 121364, 151878